AGORA2 Staphylococcus aureus subsp aureus IS 105: CoA synthesis
Organism: Staphylococcus aureus subsp aureus IS 105
11 reactions and 10 genes.

reaction | equation | compartment | EC | gene rule | PMID
acyl-carrier protein synthase | apoprotein + CoA -> acyl carrier protein + H+ + adenosine 3,5-bismonophosphate(4-) | cytosol | 2.7.8.7 | IS105_RS08315 | -
3-methyl-2-oxobutanoate hydroxymethyltransferase | 3-methyl-2-oxobutanoate + H2O + 5,10-Methylenetetrahydrofolate -> 2-Dehydropantoate + 5,6,7,8-Tetrahydrofolate | cytosol | 2.1.2.11 | 904781.3.2302.peg | -
2-dehydropantoate 2-reductase | 2-Dehydropantoate + H+ + NADPH -> NADP+ + (R)-Pantoate | cytosol | 1.1.1.169 | 904781.3.2301.peg or 904781.3.249.peg | -
pantothenate synthase | beta-alanine + ATP + (R)-Pantoate -> AMP + H+ + (R)-Pantothenate + Diphosphate | cytosol | 6.3.2.1 | 904781.3.2303.peg | -
Pantothenate Kinase | ATP + (R)-Pantothenate -> D-4-Phosphopantothenate + ADP + H+ | cytosol | 2.7.1.33 | 904781.3.1317_8.peg | -
Phosphopantothenate-Cysteine Ligase | D-4-Phosphopantothenate + ATP + L-cysteine -> N-((R)-4-Phosphopantothenoyl)-L-cysteine + AMP + H+ + Diphosphate | cytosol | 6.3.2.-, 6.3.2.5 | IS105_RS13305 | -
Phosphopantothenoylcysteine Decarboxylase | N-((R)-4-Phosphopantothenoyl)-L-cysteine + H+ -> CO2 + Pantetheine 4-phosphate | cytosol | 4.1.1.36 | 904781.3.1803.peg | -
Phosphopantetheine Adenylyltransferase (Ec 2.7.7.3) | ATP + H+ + Pantetheine 4-phosphate -> Dephospho-CoA + Diphosphate | cytosol | - | 904781.3.614_15.peg | -
Dephospho Coenzyme A Kinase | ATP + Dephospho-CoA -> ADP + CoA + H+ | cytosol | 2.7.1.24 | 904781.3.344_12.peg | -
ATP:Pantothenate 4-Phosphotransferase | ATP + pantetheine <-> ADP + H+ + Pantetheine 4-phosphate | cytosol | 2.7.1.33 | 904781.3.1317_8.peg | -
(R)-4-Phosphopantothenate:L-Cysteine Ligase Ec:6.3.2.5 | D-4-Phosphopantothenate + CTP + L-cysteine -> N-((R)-4-Phosphopantothenoyl)-L-cysteine + CMP + H+ + Diphosphate | cytosol | 6.3.2.5 | 904781.3.1803.peg | -

Genes: IS105_RS08315, 904781.3.344_12.peg, 904781.3.2301.peg, 904781.3.249.peg, 904781.3.2302.peg, 904781.3.2303.peg, 904781.3.1317_8.peg, 904781.3.1803.peg, IS105_RS13305, 904781.3.614_15.peg